One subsystem of AGORA2 Escherichia coli 2866750, a genome-scale metabolic model of Escherichia coli 2866750, version 2.01: 1160 reactions (part 3 of 6).

reaction | equation | compartment | EC | gene rule | PMID
Cu2+ diffusion extracellular to periplasm | Cu2+ [extracellular space] <-> Cu2+ [periplasm] | several | - | - | -
Copper transport via ABC system, periplasmatic | ATP [cytosol] + Cu2+ [periplasm] + Water [cytosol] -> ADP [cytosol] + Cu2+ [cytosol] + proton [cytosol] + hydrogenphosphate [cytosol] | several | - | - | -
Copper export via ATPase, periplasmatic | ATP [cytosol] + Cu2+ [cytosol] + Water [cytosol] -> ADP [cytosol] + Cu2+ [periplasm] + proton [cytosol] + hydrogenphosphate [cytosol] | several | - | - | -
cerivastatin-M1-glucuronide diffusion extracellular to periplasm | cerivastatin-M1-glucuronide [extracellular space] <-> cerivastatin-M1-glucuronide [periplasm] | several | - | - | -
Glucuronate transport in via proton symport cerivastatin-M1-glucuronide, periplasmatic | cerivastatin-M1-glucuronide [periplasm] + proton [periplasm] -> cerivastatin-M1-glucuronide [cytosol] + proton [cytosol] | several | - | - | -
cerivastatin-M23-glucuronide diffusion extracellular to periplasm | cerivastatin-M23-glucuronide [extracellular space] <-> cerivastatin-M23-glucuronide [periplasm] | several | - | - | -
Glucuronate transport in via proton symport cerivastatin-M23-glucuronide, periplasmatic | cerivastatin-M23-glucuronide [periplasm] + proton [periplasm] -> cerivastatin-M23-glucuronide [cytosol] + proton [cytosol] | several | - | - | -
Cyanate diffusion extracellular to periplasm | Cyanate [extracellular space] <-> Cyanate [periplasm] | several | - | - | -
Cyanate transport via proton symport, periplasmatic | Cyanate [periplasm] + proton [periplasm] -> Cyanate [cytosol] + proton [cytosol] | several | - | - | -
Cytidine diffusion extracellular to periplasm | Cytidine [extracellular space] <-> Cytidine [periplasm] | several | - | - | -
cytidine transport in via proton symport, periplasmatic | Cytidine [periplasm] + proton [periplasm] -> Cytidine [cytosol] + proton [cytosol] | several | - | - | -
Cytidine Transport in via Sodium Symport, periplasmatic | Cytidine [periplasm] + Sodium [periplasm] -> Cytidine [cytosol] + Sodium [cytosol] | several | - | - | -
Clonazepam diffusion extracellular to periplasm | Clonazepam [extracellular space] <-> Clonazepam [periplasm] | several | - | - | -
Deaminated Amiodarone Glucuronide (M14) diffusion extracellular to periplasm | Deaminated Amiodarone Glucuronide (M14) [extracellular space] <-> Deaminated Amiodarone Glucuronide (M14) [periplasm] | several | - | - | -
Glucuronate transport in via proton symport Deaminated Amiodarone Glucuronide (M14), periplasmatic | Deaminated Amiodarone Glucuronide (M14) [periplasm] + proton [periplasm] -> Deaminated Amiodarone Glucuronide (M14) [cytosol] + proton [cytosol] | several | - | - | -
beta-glucuronidase reaction product export Deaminated Amiodarone (M5), periplasmatic | Deaminated Amiodarone (M5) [cytosol] -> Deaminated Amiodarone (M5) [periplasm] | several | - | - | -
Deaminated Amiodarone (M5) diffusion extracellular to periplasm | Deaminated Amiodarone (M5) [extracellular space] <-> Deaminated Amiodarone (M5) [periplasm] | several | - | - | -
2-deoxyadenosine diffusion extracellular to periplasm | 2-deoxyadenosine [extracellular space] <-> 2-deoxyadenosine [periplasm] | several | - | - | -
deoxyadenosine transport in via proton symport reversible, periplasmatic | 2-deoxyadenosine [periplasm] + proton [periplasm] <-> 2-deoxyadenosine [cytosol] + proton [cytosol] | several | - | - | -
Diclofenac Acyl Glucuronide diffusion extracellular to periplasm | Diclofenac Acyl Glucuronide [extracellular space] <-> Diclofenac Acyl Glucuronide [periplasm] | several | - | - | -
Glucuronate transport in via proton symport Diclofenac Acyl Glucuronide, periplasmatic | Diclofenac Acyl Glucuronide [periplasm] + proton [periplasm] -> Diclofenac Acyl Glucuronide [cytosol] + proton [cytosol] | several | - | - | -
beta-glucuronidase reaction product export Diclofenac, periplasmatic | Diclofenac [cytosol] -> Diclofenac [periplasm] | several | - | - | -
Diclofenac diffusion extracellular to periplasm | Diclofenac [extracellular space] <-> Diclofenac [periplasm] | several | - | - | -
deoxycholic acid diffusion extracellular to periplasm | deoxycholic acid [extracellular space] <-> deoxycholic acid [periplasm] | several | - | - | -
Deoxycytidine diffusion extracellular to periplasm | Deoxycytidine [extracellular space] <-> Deoxycytidine [periplasm] | several | - | - | -
deoxycytidine transport in via proton symport reversible, periplasmatic | Deoxycytidine [periplasm] + proton [periplasm] <-> Deoxycytidine [cytosol] + proton [cytosol] | several | - | - | -
Di-N-Desethylamiodarone Glucuronide Conjugate (DDEA_Glc)  diffusion extracellular to periplasm | Di-N-Desethylamiodarone Glucuronide Conjugate (DDEA_Glc) [extracellular space] <-> Di-N-Desethylamiodarone Glucuronide Conjugate (DDEA_Glc) [periplasm] | several | - | - | -
Glucuronate transport in via proton symport Di-N-Desethylamiodarone Glucuronide Conjugate (DDEA_Glc), periplasmatic | Di-N-Desethylamiodarone Glucuronide Conjugate (DDEA_Glc) [periplasm] + proton [periplasm] -> Di-N-Desethylamiodarone Glucuronide Conjugate (DDEA_Glc) [cytosol] + proton [cytosol] | several | - | - | -
beta-glucuronidase reaction product export Di-N-Desethylamiodarone (DDEA), periplasmatic | Di-N-Desethylamiodarone (DDEA) [cytosol] -> Di-N-Desethylamiodarone (DDEA) [periplasm] | several | - | - | -
Di-N-Desethylamiodarone (DDEA)  diffusion extracellular to periplasm | Di-N-Desethylamiodarone (DDEA) [extracellular space] <-> Di-N-Desethylamiodarone (DDEA) [periplasm] | several | - | - | -
Desmethylastemozole Glucuronide diffusion extracellular to periplasm | Desmethylastemozole Glucuronide [extracellular space] <-> Desmethylastemozole Glucuronide [periplasm] | several | - | - | -
Glucuronate transport in via proton symport Desmethylastemozole Glucuronide, periplasmatic | Desmethylastemozole Glucuronide [periplasm] + proton [periplasm] -> Desmethylastemozole Glucuronide [cytosol] + proton [cytosol] | several | - | - | -
beta-glucuronidase reaction product export Desmethylastemizole, periplasmatic | Desmethylastemizole [cytosol] -> Desmethylastemizole [periplasm] | several | - | - | -
Desmethylastemizole diffusion extracellular to periplasm | Desmethylastemizole [extracellular space] <-> Desmethylastemizole [periplasm] | several | - | - | -
Gemcitabine diffusion extracellular to periplasm | Gemcitabine [extracellular space] <-> Gemcitabine [periplasm] | several | - | - | -
Cytidine Deaminase (Gemcitabine), periplasmatic | Gemcitabine + Water + proton -> 2,2-Difluorodeoxyuridine + Ammonium | periplasm | - | - | -
2,2-Difluorodeoxyuridine diffusion extracellular to periplasm | 2,2-Difluorodeoxyuridine [extracellular space] <-> 2,2-Difluorodeoxyuridine [periplasm] | several | - | - | -
glycochenodeoxycholate diffusion extracellular to periplasm | glycochenodeoxycholate [extracellular space] <-> glycochenodeoxycholate [periplasm] | several | - | - | -
Deoxyguanosine diffusion extracellular to periplasm | Deoxyguanosine [extracellular space] <-> Deoxyguanosine [periplasm] | several | - | - | -
deoxyguanosine transport in via proton symport, periplasmatic | Deoxyguanosine [periplasm] + proton [periplasm] -> Deoxyguanosine [cytosol] + proton [cytosol] | several | - | - | -
5,6-Dihydro-5-fluorouracil diffusion extracellular to periplasm | 5,6-Dihydro-5-fluorouracil [extracellular space] <-> 5,6-Dihydro-5-fluorouracil [periplasm] | several | - | - | -
5,6-Dihydro 5-Fluoro Uracil Transport via Faciliated Diffusion, periplasmatic | 5,6-Dihydro-5-fluorouracil [periplasm] <-> 5,6-Dihydro-5-fluorouracil [cytosol] | several | - | - | -
2,3-dihydroxicinnamic acid diffusion extracellular to periplasm | 2,3-dihydroxicinnamic acid [extracellular space] <-> 2,3-dihydroxicinnamic acid [periplasm] | several | - | - | -
2,3-dihydroxicinnamic acid transport in via proton symport reversible, periplasmatic | 2,3-dihydroxicinnamic acid [periplasm] + proton [periplasm] <-> 2,3-dihydroxicinnamic acid [cytosol] + proton [cytosol] | several | - | - | -
3-(2,3-Dihydroxyphenyl)propanoate diffusion extracellular to periplasm | 3-(2,3-Dihydroxyphenyl)propanoate [extracellular space] <-> 3-(2,3-Dihydroxyphenyl)propanoate [periplasm] | several | - | - | -
3-(2,3-Dihydroxyphenyl)propanoate transport in via proton symport reversible, periplasmatic | 3-(2,3-Dihydroxyphenyl)propanoate [periplasm] + proton [periplasm] <-> 3-(2,3-Dihydroxyphenyl)propanoate [cytosol] + proton [cytosol] | several | - | - | -
Digoxin 16-Glucuronide diffusion extracellular to periplasm | Digoxin 16-Glucuronide [extracellular space] <-> Digoxin 16-Glucuronide [periplasm] | several | - | - | -
Glucuronate transport in via proton symport Digoxin 16-Glucuronide, periplasmatic | Digoxin 16-Glucuronide [periplasm] + proton [periplasm] -> Digoxin 16-Glucuronide [cytosol] + proton [cytosol] | several | - | - | -
beta-glucuronidase reaction product export Digoxin, periplasmatic | Digoxin [cytosol] -> Digoxin [periplasm] | several | - | - | -
Digoxin diffusion extracellular to periplasm | Digoxin [extracellular space] <-> Digoxin [periplasm] | several | - | - | -
Deoxyinosine diffusion extracellular to periplasm | Deoxyinosine [extracellular space] <-> Deoxyinosine [periplasm] | several | - | - | -
deoxyinosine transport in via proton symport, periplasmatic | Deoxyinosine [periplasm] + proton [periplasm] -> Deoxyinosine [cytosol] + proton [cytosol] | several | - | - | -
Deleobuvir Glucuronide diffusion extracellular to periplasm | Deleobuvir Glucuronide [extracellular space] <-> Deleobuvir Glucuronide [periplasm] | several | - | - | -
Glucuronate transport in via proton symport Deleobuvir Glucuronide, periplasmatic | Deleobuvir Glucuronide [periplasm] + proton [periplasm] -> Deleobuvir Glucuronide [cytosol] + proton [cytosol] | several | - | - | -
beta-glucuronidase reaction product export Deleobuvir, periplasmatic | Deleobuvir [cytosol] -> Deleobuvir [periplasm] | several | - | - | -
Deleobuvir diffusion extracellular to periplasm | Deleobuvir [extracellular space] <-> Deleobuvir [periplasm] | several | - | - | -
Dimethylamine diffusion extracellular to periplasm | Dimethylamine [extracellular space] <-> Dimethylamine [periplasm] | several | - | - | -
Dimethylamine transport via proton symport, reversible, periplasmatic | Dimethylamine [periplasm] + proton [periplasm] <-> Dimethylamine [cytosol] + proton [cytosol] | several | - | - | -
Dimethyl sulfoxide diffusion extracellular to periplasm | Dimethyl sulfoxide [extracellular space] <-> Dimethyl sulfoxide [periplasm] | several | - | - | -
Dimethyl sulfide diffusion extracellular to periplasm | Dimethyl sulfide [extracellular space] <-> Dimethyl sulfide [periplasm] | several | - | - | -
beta-glucuronidase reaction product export 5-O-Desmethyl Donepezil, periplasmatic | 5-O-Desmethyl Donepezil [cytosol] -> 5-O-Desmethyl Donepezil [periplasm] | several | - | - | -
5-O-Desmethyl Donepezil diffusion extracellular to periplasm | 5-O-Desmethyl Donepezil [extracellular space] <-> 5-O-Desmethyl Donepezil [periplasm] | several | - | - | -
beta-glucuronidase reaction product export 6-O-Desmethyldonepezil, periplasmatic | 6-O-Desmethyldonepezil [cytosol] -> 6-O-Desmethyldonepezil [periplasm] | several | - | - | -
6-O-Desmethyldonepezil diffusion extracellular to periplasm | 6-O-Desmethyldonepezil [extracellular space] <-> 6-O-Desmethyldonepezil [periplasm] | several | - | - | -
Donepezil Metabolite M11 diffusion extracellular to periplasm | Donepezil Metabolite M11 [extracellular space] <-> Donepezil Metabolite M11 [periplasm] | several | - | - | -
Glucuronate transport in via proton symport Donepezil Metabolite M11, periplasmatic | Donepezil Metabolite M11 [periplasm] + proton [periplasm] -> Donepezil Metabolite M11 [cytosol] + proton [cytosol] | several | - | - | -
Donepezil Metabolite M12 diffusion extracellular to periplasm | Donepezil Metabolite M12 [extracellular space] <-> Donepezil Metabolite M12 [periplasm] | several | - | - | -
Glucuronate transport in via proton symport Donepezil Metabolite M12, periplasmatic | Donepezil Metabolite M12 [periplasm] + proton [periplasm] -> Donepezil Metabolite M12 [cytosol] + proton [cytosol] | several | - | - | -
Donepezil Metabolite M13 diffusion extracellular to periplasm | Donepezil Metabolite M13 [extracellular space] <-> Donepezil Metabolite M13 [periplasm] | several | - | - | -
Glucuronate transport in via proton symport Donepezil Metabolite M13, periplasmatic | Donepezil Metabolite M13 [periplasm] + proton [periplasm] -> Donepezil Metabolite M13 [cytosol] + proton [cytosol] | several | - | - | -
Donepezil Metabolite M14 diffusion extracellular to periplasm | Donepezil Metabolite M14 [extracellular space] <-> Donepezil Metabolite M14 [periplasm] | several | - | - | -
Glucuronate transport in via proton symport Donepezil Metabolite M14, periplasmatic | Donepezil Metabolite M14 [periplasm] + proton [periplasm] -> Donepezil Metabolite M14 [cytosol] + proton [cytosol] | several | - | - | -
beta-glucuronidase reaction product export Donepezil Metabolite M9, periplasmatic | Donepezil Metabolite M9 [cytosol] -> Donepezil Metabolite M9 [periplasm] | several | - | - | -
Donepezil Metabolite M9 diffusion extracellular to periplasm | Donepezil Metabolite M9 [extracellular space] <-> Donepezil Metabolite M9 [periplasm] | several | - | - | -
Etravarine Dihydroxylated Glucuronide diffusion extracellular to periplasm | Etravarine Dihydroxylated Glucuronide [extracellular space] <-> Etravarine Dihydroxylated Glucuronide [periplasm] | several | - | - | -
Glucuronate transport in via proton symport Etravarine Dihydroxylated Glucuronide, periplasmatic | Etravarine Dihydroxylated Glucuronide [periplasm] + proton [periplasm] -> Etravarine Dihydroxylated Glucuronide [cytosol] + proton [cytosol] | several | - | - | -
beta-glucuronidase reaction product export Etravarine Dihydroxylated (M4  M5  M6), periplasmatic | Etravarine Dihydroxylated (M4, M5, M6) [cytosol] -> Etravarine Dihydroxylated (M4, M5, M6) [periplasm] | several | - | - | -
Etravarine Dihydroxylated (M4, M5, M6) diffusion extracellular to periplasm | Etravarine Dihydroxylated (M4, M5, M6) [extracellular space] <-> Etravarine Dihydroxylated (M4, M5, M6) [periplasm] | several | - | - | -
Dihydroxyvoriconazole Glucuronide diffusion extracellular to periplasm | Dihydroxyvoriconazole Glucuronide [extracellular space] <-> Dihydroxyvoriconazole Glucuronide [periplasm] | several | - | - | -
Glucuronate transport in via proton symport Dihydroxyvoriconazole Glucuronide, periplasmatic | Dihydroxyvoriconazole Glucuronide [periplasm] + proton [periplasm] -> Dihydroxyvoriconazole Glucuronide [cytosol] + proton [cytosol] | several | - | - | -
beta-glucuronidase reaction product export Dihydroxyvoriconazole, periplasmatic | Dihydroxyvoriconazole [cytosol] -> Dihydroxyvoriconazole [periplasm] | several | - | - | -
Dihydroxyvoriconazole diffusion extracellular to periplasm | Dihydroxyvoriconazole [extracellular space] <-> Dihydroxyvoriconazole [periplasm] | several | - | - | -
2-deoxy-D-ribose diffusion extracellular to periplasm | 2-deoxy-D-ribose [extracellular space] <-> 2-deoxy-D-ribose [periplasm] | several | - | - | -
Deoxyribose transport via ABC system, periplasmatic | ATP [cytosol] + 2-deoxy-D-ribose [periplasm] + Water [cytosol] -> ADP [cytosol] + 2-deoxy-D-ribose [cytosol] + proton [cytosol] + hydrogenphosphate [cytosol] | several | - | - | -
Deoxyuridine diffusion extracellular to periplasm | Deoxyuridine [extracellular space] <-> Deoxyuridine [periplasm] | several | - | - | -
deoxyuridine transport in via proton symport, periplasmatic | Deoxyuridine [periplasm] + proton [periplasm] -> Deoxyuridine [cytosol] + proton [cytosol] | several | - | - | -
Dextrorphan O-Glucuronide diffusion extracellular to periplasm | Dextrorphan O-Glucuronide [extracellular space] <-> Dextrorphan O-Glucuronide [periplasm] | several | - | - | -
Glucuronate transport in via proton symport Dextrorphan O-Glucuronide, periplasmatic | Dextrorphan O-Glucuronide [periplasm] + proton [periplasm] -> Dextrorphan O-Glucuronide [cytosol] + proton [cytosol] | several | - | - | -
beta-glucuronidase reaction product export Dextrorphan, periplasmatic | Dextrorphan [cytosol] -> Dextrorphan [periplasm] | several | - | - | -
Dextrorphan diffusion extracellular to periplasm | Dextrorphan [extracellular space] <-> Dextrorphan [periplasm] | several | - | - | -
Efavirenz Glucuronide diffusion extracellular to periplasm | Efavirenz Glucuronide [extracellular space] <-> Efavirenz Glucuronide [periplasm] | several | - | - | -
Glucuronate transport in via proton symport Efavirenz Glucuronide, periplasmatic | Efavirenz Glucuronide [periplasm] + proton [periplasm] -> Efavirenz Glucuronide [cytosol] + proton [cytosol] | several | - | - | -
beta-glucuronidase reaction product export Efavirenz, periplasmatic | Efavirenz [cytosol] -> Efavirenz [periplasm] | several | - | - | -
Efavirenz diffusion extracellular to periplasm | Efavirenz [extracellular space] <-> Efavirenz [periplasm] | several | - | - | -
Eltrombopag Glucuronide (M2) diffusion extracellular to periplasm | Eltrombopag Glucuronide (M2) [extracellular space] <-> Eltrombopag Glucuronide (M2) [periplasm] | several | - | - | -
Glucuronate transport in via proton symport Eltrombopag Glucuronide (M2), periplasmatic | Eltrombopag Glucuronide (M2) [periplasm] + proton [periplasm] -> Eltrombopag Glucuronide (M2) [cytosol] + proton [cytosol] | several | - | - | -
Eltrombopag M3 (Glucuronide Conjugate) diffusion extracellular to periplasm | Eltrombopag M3 (Glucuronide Conjugate) [extracellular space] <-> Eltrombopag M3 (Glucuronide Conjugate) [periplasm] | several | - | - | -
Glucuronate transport in via proton symport Eltrombopag M3 (Glucuronide Conjugate), periplasmatic | Eltrombopag M3 (Glucuronide Conjugate) [periplasm] + proton [periplasm] -> Eltrombopag M3 (Glucuronide Conjugate) [cytosol] + proton [cytosol] | several | - | - | -
Eltrombopag M4 (Glucuronide Conjugate) diffusion extracellular to periplasm | Eltrombopag M4 (Glucuronide Conjugate) [extracellular space] <-> Eltrombopag M4 (Glucuronide Conjugate) [periplasm] | several | - | - | -
Glucuronate transport in via proton symport Eltrombopag M4 (Glucuronide Conjugate), periplasmatic | Eltrombopag M4 (Glucuronide Conjugate) [periplasm] + proton [periplasm] -> Eltrombopag M4 (Glucuronide Conjugate) [cytosol] + proton [cytosol] | several | - | - | -
beta-glucuronidase reaction product export Eltrombopag, periplasmatic | Eltrombopag [cytosol] -> Eltrombopag [periplasm] | several | - | - | -
Eltrombopag diffusion extracellular to periplasm | Eltrombopag [extracellular space] <-> Eltrombopag [periplasm] | several | - | - | -
17beta-estradiol 3-glucosiduronic acid diffusion extracellular to periplasm | 17beta-estradiol 3-glucosiduronic acid [extracellular space] <-> 17beta-estradiol 3-glucosiduronic acid [periplasm] | several | - | - | -
Glucuronate transport in via proton symport estradiol-17-glucuronide, periplasmatic | 17beta-estradiol 3-glucosiduronic acid [periplasm] + proton [periplasm] -> 17beta-estradiol 3-glucosiduronic acid [cytosol] + proton [cytosol] | several | - | - | -
beta-glucuronidase reaction product export estradiol, periplasmatic | Estradiol c [cytosol] -> Estradiol c [periplasm] | several | - | - | -
estradiol diffusion extracellular to periplasm | Estradiol c [extracellular space] <-> Estradiol c [periplasm] | several | - | - | -
16-Glucuronide-estriol diffusion extracellular to periplasm | 16-Glucuronide-estriol [extracellular space] <-> 16-Glucuronide-estriol [periplasm] | several | - | - | -
Glucuronate transport in via proton symport estriol-16-glucuronide, periplasmatic | 16-Glucuronide-estriol [periplasm] + proton [periplasm] -> 16-Glucuronide-estriol [cytosol] + proton [cytosol] | several | - | - | -
beta-glucuronidase reaction product export estriol, periplasmatic | Estriol c [cytosol] -> Estriol c [periplasm] | several | - | - | -
estriol diffusion extracellular to periplasm | Estriol c [extracellular space] <-> Estriol c [periplasm] | several | - | - | -
estrone 3-glucosiduronic acid diffusion extracellular to periplasm | estrone 3-glucosiduronic acid [extracellular space] <-> estrone 3-glucosiduronic acid [periplasm] | several | - | - | -
Glucuronate transport in via proton symport Estrone-3-glucuronide, periplasmatic | estrone 3-glucosiduronic acid [periplasm] + proton [periplasm] -> estrone 3-glucosiduronic acid [cytosol] + proton [cytosol] | several | - | - | -
estrone diffusion extracellular to periplasm | Estrone cytosol [extracellular space] <-> Estrone cytosol [periplasm] | several | - | - | -
beta-glucuronidase reaction product export estrone, periplasmatic | Estrone cytosol [cytosol] -> Estrone cytosol [periplasm] | several | - | - | -
etha[c] diffusion extracellular to periplasm | Ethanolamine [extracellular space] <-> Ethanolamine [periplasm] | several | - | - | -
Ethanolamine transport in via proton symport, periplasmatic | Ethanolamine [periplasm] + proton [periplasm] -> Ethanolamine [cytosol] + proton [cytosol] | several | - | - | -
ethanesulfonate diffusion extracellular to periplasm | ethanesulfonate [extracellular space] <-> ethanesulfonate [periplasm] | several | - | - | -
ethanesulfonate transport via ABC system, periplasmatic | ATP [cytosol] + ethanesulfonate [periplasm] + Water [cytosol] -> ADP [cytosol] + ethanesulfonate [cytosol] + proton [cytosol] + hydrogenphosphate [cytosol] | several | - | - | -
ethanol diffusion extracellular to periplasm | Ethanol [extracellular space] <-> Ethanol [periplasm] | several | - | - | -
ethanol reversible transport via proton symport, periplasmatic | Ethanol [periplasm] + proton [periplasm] <-> Ethanol [cytosol] + proton [cytosol] | several | - | - | -
Ezetimibe Glucuronide diffusion extracellular to periplasm | Ezetimibe Glucuronide [extracellular space] <-> Ezetimibe Glucuronide [periplasm] | several | - | - | -
Glucuronate transport in via proton symport Ezetimibe Glucuronide, periplasmatic | Ezetimibe Glucuronide [periplasm] + proton [periplasm] -> Ezetimibe Glucuronide [cytosol] + proton [cytosol] | several | - | - | -
beta-glucuronidase reaction product export Ezetimibe, periplasmatic | Ezetimibe [cytosol] -> Ezetimibe [periplasm] | several | - | - | -
Ezetimibe diffusion extracellular to periplasm | Ezetimibe [extracellular space] <-> Ezetimibe [periplasm] | several | - | - | -
formaldehyde diffusion extracellular to periplasm | formaldehyde [extracellular space] <-> formaldehyde [periplasm] | several | - | - | -
Free Diffusion, periplasmatic | formaldehyde [periplasm] <-> formaldehyde [cytosol] | several | - | - | -
5-Fluorocytosine diffusion extracellular to periplasm | 5-Fluorocytosine [extracellular space] <-> 5-Fluorocytosine [periplasm] | several | - | - | -
5-fluorocytosine transport via Faciliated Diffusion, periplasmatic | 5-Fluorocytosine [periplasm] <-> 5-Fluorocytosine [cytosol] | several | - | - | -
Fe2+ diffusion extracellular to periplasm | Fe2+ [extracellular space] <-> Fe2+ [periplasm] | several | - | - | -
iron (II) transport via ABC system, periplasmatic | ATP [cytosol] + Fe2+ [periplasm] + Water [cytosol] -> ADP [cytosol] + Fe2+ [cytosol] + proton [cytosol] + hydrogenphosphate [cytosol] | several | - | - | -
Fe3+ diffusion extracellular to periplasm | Fe3+ [extracellular space] <-> Fe3+ [periplasm] | several | - | - | -
iron (III) transport via ABC system, periplasmatic | ATP [cytosol] + Fe3+ [periplasm] + Water [cytosol] -> ADP [cytosol] + Fe3+ [cytosol] + proton [cytosol] + hydrogenphosphate [cytosol] | several | 3.6.3.30 | - | -
iron III transport, periplasmatic | Fe3+ [periplasm] -> Fe3+ [cytosol] | several | - | - | -
Ferrichrome diffusion extracellular to periplasm | Ferrichrome [extracellular space] <-> Ferrichrome [periplasm] | several | - | - | -
Ferrichrome transport via ABC module, periplasmatic | ATP [cytosol] + Ferrichrome [periplasm] + Water [cytosol] -> ADP [cytosol] + Ferrichrome [cytosol] + proton [cytosol] + hydrogenphosphate [cytosol] | several | 3.6.3.34 | - | -
Folate secretion, periplasmatic | Folate [cytosol] -> Folate [periplasm] | several | - | - | -
Folate diffusion extracellular to periplasm | Folate [extracellular space] <-> Folate [periplasm] | several | - | - | -
Formate diffusion extracellular to periplasm | Formate [extracellular space] <-> Formate [periplasm] | several | - | - | -
formate transport in via proton symport, periplasmatic | Formate [periplasm] + proton [periplasm] <-> Formate [cytosol] + proton [cytosol] | several | - | - | -
D-Fructuronate diffusion extracellular to periplasm | D-Fructuronate [extracellular space] <-> D-Fructuronate [periplasm] | several | - | - | -
D-fructuronate transport via proton symport, reversible, periplasmatic | D-Fructuronate [periplasm] + proton [periplasm] <-> D-Fructuronate [cytosol] + proton [cytosol] | several | - | - | -
D-Fructose diffusion extracellular to periplasm | D-Fructose [extracellular space] <-> D-Fructose [periplasm] | several | - | - | -
D-fructose transport via PEP:Pyr PTS, periplasmatic | D-Fructose [periplasm] + Phosphoenolpyruvate [cytosol] -> D-Fructose 1-phosphate [cytosol] + Pyruvate [cytosol] | several | - | - | -
L-Fucose 1-phosphate diffusion extracellular to periplasm | L-Fucose 1-phosphate [extracellular space] <-> L-Fucose 1-phosphate [periplasm] | several | - | - | -
Fucose 1-phosphate transport via phosphate antiport, periplasmatic | L-Fucose 1-phosphate [periplasm] + 2 hydrogenphosphate [cytosol] <-> L-Fucose 1-phosphate [cytosol] + 2 hydrogenphosphate [periplasm] | several | - | - | -
Fumarate diffusion extracellular to periplasm | Fumarate [extracellular space] <-> Fumarate [periplasm] | several | - | - | -
Fumarate transport via proton symport (2 H), periplasmatic | Fumarate [periplasm] + 2 proton [periplasm] -> Fumarate [cytosol] + 2 proton [cytosol] | several | - | - | -
Fumarate transport via diffusion, periplasmatic | Fumarate [cytosol] <-> Fumarate [periplasm] | several | - | - | -
fumarate irreversible transport via symport, periplasmatic | Fumarate [periplasm] + proton [periplasm] -> Fumarate [cytosol] + proton [cytosol] | several | - | - | -
fluvstatin-glucuronide diffusion extracellular to periplasm | fluvstatin-glucuronide [extracellular space] <-> fluvstatin-glucuronide [periplasm] | several | - | - | -
Glucuronate transport in via proton symport fluvstatin-glucuronide, periplasmatic | fluvstatin-glucuronide [periplasm] + proton [periplasm] -> fluvstatin-glucuronide [cytosol] + proton [cytosol] | several | - | - | -
des-isopropyl-dihydro-fluvastatin-tetranor-glucuronide diffusion extracellular to periplasm | des-isopropyl-dihydro-fluvastatin-tetranor-glucuronide [extracellular space] <-> des-isopropyl-dihydro-fluvastatin-tetranor-glucuronide [periplasm] | several | - | - | -
Glucuronate transport in via proton symport des-isopropyl-dihydro-fluvastatin-tetranor-glucuronide, periplasmatic | des-isopropyl-dihydro-fluvastatin-tetranor-glucuronide [periplasm] + proton [periplasm] -> des-isopropyl-dihydro-fluvastatin-tetranor-glucuronide [cytosol] + proton [cytosol] | several | - | - | -
beta-glucuronidase reaction product export des-isopropyl-dihydro-fluvastatin-tetranor, periplasmatic | des-isopropyl-dihydro-fluvastatin-tetranor [cytosol] -> des-isopropyl-dihydro-fluvastatin-tetranor [periplasm] | several | - | - | -
des-isopropyl-dihydro-fluvastatin-tetranor diffusion extracellular to periplasm | des-isopropyl-dihydro-fluvastatin-tetranor [extracellular space] <-> des-isopropyl-dihydro-fluvastatin-tetranor [periplasm] | several | - | - | -
beta-glucuronidase reaction product export fluvastatin, periplasmatic | fluvastatin [cytosol] -> fluvastatin [periplasm] | several | - | - | -
fluvastatin diffusion extracellular to periplasm | fluvastatin [extracellular space] <-> fluvastatin [periplasm] | several | - | - | -
D-Glucose 6-phosphate diffusion extracellular to periplasm | D-Glucose 6-phosphate [extracellular space] <-> D-Glucose 6-phosphate [periplasm] | several | - | - | -
Glucose-6-phosphate transport via phosphate antiport, periplasmatic | D-Glucose 6-phosphate [periplasm] + 2 hydrogenphosphate [cytosol] -> D-Glucose 6-phosphate [cytosol] + 2 hydrogenphosphate [periplasm] | several | - | - | -
D-Galactonate diffusion extracellular to periplasm | D-Galactonate [extracellular space] <-> D-Galactonate [periplasm] | several | - | - | -
D-galactonate transport via proton symport, reversible, periplasmatic | D-Galactonate [periplasm] + proton [periplasm] <-> D-Galactonate [cytosol] + proton [cytosol] | several | - | - | -
D-Galactarate diffusion extracellular to periplasm | D-Galactarate [extracellular space] <-> D-Galactarate [periplasm] | several | - | - | -
galactarate transport in via proton symport, periplasmatic | D-Galactarate [periplasm] + proton [periplasm] <-> D-Galactarate [cytosol] + proton [cytosol] | several | - | - | -
galactitol diffusion extracellular to periplasm | galactitol [extracellular space] <-> galactitol [periplasm] | several | - | - | -
Galactitol transport via PEP:Pyr PTS, periplasmatic | galactitol [periplasm] + Phosphoenolpyruvate [cytosol] -> Galactitol 1-phosphate [cytosol] + Pyruvate [cytosol] | several | - | - | -
galacturonate transport in via proton symport, periplasmatic | D-Galacturonate [cytosol] + proton [cytosol] <-> D-Galacturonate [periplasm] + proton [periplasm] | several | - | - | -
D-Galacturonate diffusion extracellular to periplasm | D-Galacturonate [extracellular space] <-> D-Galacturonate [periplasm] | several | - | - | -
D-Galactose diffusion extracellular to periplasm | D-Galactose [extracellular space] <-> D-Galactose [periplasm] | several | - | - | -
D-galactose transport via ABC system, periplasmatic | ATP [cytosol] + D-Galactose [periplasm] + Water [cytosol] -> ADP [cytosol] + D-Galactose [cytosol] + proton [cytosol] + hydrogenphosphate [cytosol] | several | 3.6.3.17 | - | -
Galactose Transport (Uniport), periplasmatic | D-Galactose [periplasm] <-> D-Galactose [cytosol] | several | - | - | -
D-Galactose Transport via Proton Symport, periplasmatic | D-Galactose [periplasm] + 2 proton [periplasm] -> D-Galactose [cytosol] + 2 proton [cytosol] | several | - | - | -
D-Glucosamine diffusion extracellular to periplasm | D-Glucosamine [extracellular space] <-> D-Glucosamine [periplasm] | several | - | - | -
D-glucosamine transport via PEP:Pyr PTS, periplasmatic | D-Glucosamine [periplasm] + Phosphoenolpyruvate [cytosol] -> D-Glucosamine 6-phosphate [cytosol] + Pyruvate [cytosol] | several | - | - | -
gamma-butyrobetaine transport, periplasmatic | gamma-butyrobetaine [cytosol] -> gamma-butyrobetaine [periplasm] | several | - | - | -
Glycocholate diffusion extracellular to periplasm | glycocholate [extracellular space] <-> glycocholate [periplasm] | several | - | - | -
glucuronide-conjugate of 3-methoxy-acetaminophen diffusion extracellular to periplasm | glucuronide-conjugate of 3-methoxy-acetaminophen [extracellular space] <-> glucuronide-conjugate of 3-methoxy-acetaminophen [periplasm] | several | - | - | -
Glucuronate transport in via proton symport glucuronide-conjugate of 3-methoxy-acetaminophen, periplasmatic | glucuronide-conjugate of 3-methoxy-acetaminophen [periplasm] + proton [periplasm] -> glucuronide-conjugate of 3-methoxy-acetaminophen [cytosol] + proton [cytosol] | several | - | - | -
D-gluconate diffusion extracellular to periplasm | D-gluconate [extracellular space] <-> D-gluconate [periplasm] | several | - | - | -
D-gluconate transport via proton symport, reversible, periplasmatic | D-gluconate [periplasm] + proton [periplasm] <-> D-gluconate [cytosol] + proton [cytosol] | several | - | - | -
D-glucarate(2-) diffusion extracellular to periplasm | D-glucarate(2-) [extracellular space] <-> D-glucarate(2-) [periplasm] | several | - | - | -
glucarate transport in via proton symport, periplasmatic | D-glucarate(2-) [periplasm] + proton [periplasm] <-> D-glucarate(2-) [cytosol] + proton [cytosol] | several | - | - | -
D-glucuronate diffusion extracellular to periplasm | D-glucuronate [extracellular space] <-> D-glucuronate [periplasm] | several | - | - | -
glucuronate transport in via proton symport, periplasmatic | D-glucuronate [periplasm] + proton [periplasm] <-> D-glucuronate [cytosol] + proton [cytosol] | several | - | - | -
D-glucose diffusion extracellular to periplasm | D-glucose [extracellular space] <-> D-glucose [periplasm] | several | - | - | -
D-glucose transport via ABC system, periplasmatic | ATP [cytosol] + D-glucose [periplasm] + Water [cytosol] -> ADP [cytosol] + D-glucose [cytosol] + proton [cytosol] + hydrogenphosphate [cytosol] | several | 3.6.3.17 | - | -
D-glucose transport via PEP:Pyr PTS, periplasmatic | D-glucose [periplasm] + Phosphoenolpyruvate [cytosol] -> D-Glucose 6-phosphate [cytosol] + Pyruvate [cytosol] | several | - | - | -
D-glucose transport in via proton symport, periplasmatic | D-glucose [periplasm] + proton [periplasm] -> D-glucose [cytosol] + proton [cytosol] | several | - | - | -
L-glutamine diffusion extracellular to periplasm | L-glutamine [extracellular space] <-> L-glutamine [periplasm] | several | - | - | -
L-glutamine transport via ABC system, periplasmatic | ATP [cytosol] + L-glutamine [periplasm] + Water [cytosol] -> ADP [cytosol] + L-glutamine [cytosol] + proton [cytosol] + hydrogenphosphate [cytosol] | several | 3.6.3.21 | - | -
L-glutamine reversible transport via proton symport, periplasmatic | L-glutamine [periplasm] + proton [periplasm] <-> L-glutamine [cytosol] + proton [cytosol] | several | - | - | -
Galantamine Glucuronide diffusion extracellular to periplasm | Galantamine Glucuronide [extracellular space] <-> Galantamine Glucuronide [periplasm] | several | - | - | -
Glucuronate transport in via proton symport Galantamine Glucuronide, periplasmatic | Galantamine Glucuronide [periplasm] + proton [periplasm] -> Galantamine Glucuronide [cytosol] + proton [cytosol] | several | - | - | -
beta-glucuronidase reaction product export Galantamine, periplasmatic | Galantamine [cytosol] -> Galantamine [periplasm] | several | - | - | -
Galantamine diffusion extracellular to periplasm | Galantamine [extracellular space] <-> Galantamine [periplasm] | several | - | - | -
L-glutamate diffusion extracellular to periplasm | L-glutamate [extracellular space] <-> L-glutamate [periplasm] | several | - | - | -
L-glutamate transport via ABC system, periplasmatic | ATP [cytosol] + L-glutamate [periplasm] + Water [cytosol] -> ADP [cytosol] + L-glutamate [cytosol] + proton [cytosol] + hydrogenphosphate [cytosol] | several | 3.6.3.21 | - | -
L-glutamate transport in via proton symport, periplasmatic | L-glutamate [periplasm] + proton [periplasm] -> L-glutamate [cytosol] + proton [cytosol] | several | - | - | -
Major Facilitator (Mfs) Tcdb:2.A.18.6.3, periplasmatic | L-glutamate [periplasm] + Sodium [periplasm] -> L-glutamate [cytosol] + Sodium [cytosol] | several | - | - | -
Glycyl-L-asparagine diffusion extracellular to periplasm | Glycyl-L-asparagine [extracellular space] <-> Glycyl-L-asparagine [periplasm] | several | - | - | -

Subsystem: Transport, periplasmatic